One subsystem of Model Exported from COBRA Toolbox (emilpaulitz/PCM), a genome-scale metabolic model of an organism or community that the file does not name: 13 reactions and 6 genes.

reaction | equation | compartment | EC | gene rule | PMID
AGN dehydratase | H+, proton + Arogenate → H2O, water + CO2, carbon dioxide + Phenylalanine | chloroplast | 4.2.1.91 | ATBay_0_1G17160 | -
AGN dehydratase | H+, proton + Arogenate → H2O, water + CO2, carbon dioxide + Phenylalanine | chloroplast | 4.2.1.91 | ATBay_0_2G27310 | -
AGN dehydratase | H+, proton + Arogenate → H2O, water + CO2, carbon dioxide + Phenylalanine | chloroplast | 4.2.1.91 | ATBay_0_3G16940 | -
AGN dehydratase | H+, proton + Arogenate → H2O, water + CO2, carbon dioxide + Phenylalanine | chloroplast | 4.2.1.91 | ATBay_0_5G29330 | -
L-arogenate hydro-lyase (decarboxylating; L-phenylalanine-forming) | H+, proton + Arogenate → H2O, water + CO2, carbon dioxide + Phenylalanine | chloroplast | - | ATBay_0_1G17160 | -
L-arogenate hydro-lyase (decarboxylating; L-phenylalanine-forming) | H+, proton + Arogenate → H2O, water + CO2, carbon dioxide + Phenylalanine | chloroplast | - | ATBay_0_2G27310 | -
L-arogenate hydro-lyase (decarboxylating; L-phenylalanine-forming) | H+, proton + Arogenate → H2O, water + CO2, carbon dioxide + Phenylalanine | chloroplast | - | ATBay_0_3G16940 | -
Chorismate pyruvatemutase | Chorismate → Prephenate | chloroplast | 5.4.99.5 | ATBay_0_3G38120 | -
Chorismate pyruvatemutase (reversible) | Prephenate → Chorismate | chloroplast | 5.4.99.5 | ATBay_0_3G38120 | -
L-arogenate:2-oxoglutarate aminotransferase (reversible) | Aspartate + Prephenate → Oxaloacetate + Arogenate | chloroplast | - | ATBay_0_2G22120 | -
L-arogenate:2-oxoglutarate aminotransferase | Oxaloacetate + Arogenate → Aspartate + Prephenate | chloroplast | - | ATBay_0_2G22120 | -
L-arogenate:2-oxoglutarate aminotransferase (reversible) | Glutamate + Prephenate → alpha-Ketoglutarate, 2-Oxoglutarate + Arogenate | chloroplast | 2.6.1.79 | ATBay_0_2G22120 | -
L-arogenate:2-oxoglutarate aminotransferase | alpha-Ketoglutarate, 2-Oxoglutarate + Arogenate → Glutamate + Prephenate | chloroplast | 2.6.1.79 | ATBay_0_2G22120 | -

Genes: ATBay_0_1G17160, ATBay_0_2G27310, ATBay_0_3G16940, ATBay_0_5G29330, ATBay_0_3G38120, ATBay_0_2G22120

Subsystem: MetaCyc:L-phenylalanine biosynthesis II